One subsystem of AGORA2 Cutibacterium acnes HL027PA1, a genome-scale metabolic model of Cutibacterium acnes HL027PA1, version 2.01: 171 reactions and 2 genes.

1. 1-hydroxy S-ibuprofen beta-glucuronidase
   1-hydroxy S-ibuprofen-glucuronide + Water => 1-hydroxy S-ibuprofen + D-glucuronate + proton  (cytosol)
   Genes: 765111.3.1461_56.peg

2. 1-OH-midazolam-glucuronide beta-glucuronidase
   1-OH-midazolam-glucuronide + Water => 1-OH-midazolam + D-glucuronate  (cytosol)
   Genes: 765111.3.1461_56.peg

3. 2-hydroxy-atorvastatin-acyl-glucuronide beta-glucuronidase
   2-hydroxy-atorvastatin-acyl-glucuronide + Water => 2-hydroxy-atorvastatin-acid / ortho-hydroxy-atorvastatin acid + D-glucuronate + proton  (cytosol)
   Genes: 765111.3.1461_56.peg

4. 2-hydroxy-atorvastatin-lactone-glucuronide beta-glucuronidase
   2-hydroxy-atorvastatin-lactone-glucuronide + Water => 2-hydroxy-atorvastatin-lactone / ortho-hydroxy-atorvastatin lactone + D-glucuronate  (cytosol)
   Genes: 765111.3.1461_56.peg

5. 2-hydroxy-S-ibuprofen beta-glucuronidase
   2-hydroxy S-ibuprofen-glucuronide + Water => 2-hydroxy-S-ibuprofen + D-glucuronate + proton  (cytosol)
   Genes: 765111.3.1461_56.peg

6. 2-Hydroxy Carbamazepine Glucuronide beta-glucuronidase
   2-Hydroxy Carbamazepine Glucuronide + Water => 2-Hydroxycarbamazepine + D-glucuronate  (cytosol)
   Genes: 765111.3.1461_56.peg

7. 2-Hydroxymetronidazole Glucuronide beta-glucuronidase
   2-Hydroxymetronidazole Glucuronide + Water => 2-Hydroxymetronidazole + D-glucuronate  (cytosol)
   Genes: 765111.3.1461_56.peg

8. 3-hydroxy S-ibuprofen beta-glucuronidase
   3-hydroxy S-ibuprofen-glucuronide + Water => 3-hydroxy S-ibuprofen + D-glucuronate + proton  (cytosol)
   Genes: 765111.3.1461_56.peg

9. 3-Hydroxy Carbamazepine Glucuronide beta-glucuronidase
   3-Hydroxy Carbamazepine Glucuronide + Water => 3-Hydroxycarbamazepine + D-glucuronate  (cytosol)
   Genes: 765111.3.1461_56.peg

10. 3-Hydroxydesloratadine Glucuronide beta-glucuronidase
   3-Hydroxydesloratadine Glucuronide + Water => 3-Hydroxydesloratadine + D-glucuronate  (cytosol)
   Genes: 765111.3.1461_56.peg

11. 3-Hydroxy N-Desethylamiodarone Glucuronide (3-Hydroxy_MDEA_Glc) (M15) beta-glucuronidase
   3-Hydroxy N-Desethylamiodarone Glucuronide (3-Hydroxy_MDEA_Glc) (M15) + Water => 3-Hydroxy N-Desethylamiodarone (3-Hydroxy_MDEA) (M8) + D-glucuronate  (cytosol)
   Genes: 765111.3.1461_56.peg

12. 3-Hydroxymorphinan O-Glucuronide beta-glucuronidase
   3-Hydroxymorphinan O-Glucuronide + Water => 3-Hydroxymorphinan + D-glucuronate  (cytosol)
   Genes: 765111.3.1461_56.peg

13. 4-Dehydroxytempol 1-O-Glucuronide beta-glucuronidase
   4-Dehydroxytempol 1-O-Glucuronide + Water => 4-Dehydroxytempol + D-glucuronate + proton  (cytosol)
   Genes: 765111.3.1461_56.peg

14. 4-OH-midazolam-glucuronide beta-glucuronidase
   4-OH-midazolam-glucuronide + Water => 4-OH-midazolam + D-glucuronate  (cytosol)
   Genes: 765111.3.1461_56.peg

15. 4-Hydroxydiclofenac Glucuronide beta-glucuronidase
   4-Hydroxydiclofenac Glucuronide + Water => 4-Hydroxydiclofenac + D-glucuronate + proton  (cytosol)
   Genes: 765111.3.1461_56.peg

16. 4-Hydroxybenzyl Ketoprofen Glucuronide beta-glucuronidase
   4-Hydroxybenzyl Ketoprofen Glucuronide + Water => 4-Hydroxybenzyl Ketoprofen + D-glucuronate + proton  (cytosol)
   Genes: 765111.3.1461_56.peg

17. 4-Hydroxy Levamisole Glucuronide beta-glucuronidase
   4-Hydroxy Levamisole Glucuronide + Water => 4-Hydroxy Levamisole (M1) + D-glucuronate  (cytosol)
   Genes: 765111.3.1461_56.peg

18. 4-Hydroxymethamphetamine Glucuronide beta-glucuronidase
   4-Hydroxymethamphetamine Glucuronide + Water => 4-Hydroxymethamphetamine + D-glucuronate + proton  (cytosol)
   Genes: 765111.3.1461_56.peg

19. 4-Hydroxypropranolol Glucuronide beta-glucuronidase
   4-Hydroxypropranolol Glucuronide + Water => 4-Hydroxypropanolol + D-glucuronate  (cytosol)
   Genes: 765111.3.1461_56.peg

20. 4-Hydroxy Triazolam Glucuronide beta-glucuronidase
   4-Hydroxy Triazolam Glucuronide + Water => 4-Hydroxytriazolam + D-glucuronate  (cytosol)
   Genes: 765111.3.1461_56.peg

21. 4-Hydroxyvoriconazole Glucuronide beta-glucuronidase
   4-Hydroxyvoriconazole Glucuronide + Water => 4-Hydroxyvoriconazole + D-glucuronate + proton  (cytosol)
   Genes: 765111.3.1461_56.peg

22. 5-hydroxy-fluvastatin-glucuronide beta-glucuronidase
   5-hydroxy-fluvastatin-glucuronide + Water => 5-hydroxy-fluvastatin + D-glucuronate  (cytosol)
   Genes: 765111.3.1461_56.peg

23. 5-Hydroxy-Sulfapyridine-O-Glucuronide beta-glucuronidase
   5-Hydroxy-Sulfapyridine-O-Glucuronide + Water => 5-Hydroxy-Sulfapyridine + D-glucuronate + proton  (cytosol)
   Genes: 765111.3.1461_56.peg

24. 6-beta-OH-gliclazide-glucuronide beta-glucuronidase
   6-beta-OH-gliclazide-glucuronide + Water => 6-beta-OH-gliclazide + D-glucuronate  (cytosol)
   Genes: 765111.3.1461_56.peg

25. 6-hydroxy-fluvastatin-glucuronide beta-glucuronidase
   6-hydroxy-fluvastatin-glucuronide + Water => 6-hydroxy-fluvastatin + D-glucuronate  (cytosol)
   Genes: 765111.3.1461_56.peg

26. 7-beta-OH-gliclazide beta-glucuronidase
   7-beta-OH-gliclazide-glucuronide + Water => 7-beta-OH-gliclazide + D-glucuronate  (cytosol)
   Genes: 765111.3.1461_56.peg

27. 7-hydroxy-Efavirenz Glucuronide beta-glucuronidase
   7-hydroxy-Efavirenz Glucuronide + Water => 7-hydroxy-Efavirenz + D-glucuronate + proton  (cytosol)
   Genes: 765111.3.1461_56.peg

28. 8 14-Dihydroxyefavirenz Glucuronide beta-glucuronidase
   8,14-Dihydroxyefavirenz Glucuronide + Water => 8,14-Dihydroxyefavirenz + D-glucuronate + proton  (cytosol)
   Genes: 765111.3.1461_56.peg

29. 8-hydroxy-Efavirenz Glucuronide beta-glucuronidase
   8-hydroxy-Efavirenz Glucuronide + Water => 8-hydroxy-Efavirenz + D-glucuronate + proton  (cytosol)
   Genes: 765111.3.1461_56.peg

30. Acetaminophen glucuronide beta-glucuronidase
   Acetaminophen glucuronide + Water => acetaminophen/ paracetamol + D-glucuronate  (cytosol)
   Genes: 765111.3.1461_56.peg

31. Acetaminophen Glucuronide beta-glucuronidase
   Acetaminophen Glucuronide + Water => acetaminophen/ paracetamol + D-glucuronate  (cytosol)
   Genes: 765111.3.1461_56.peg

32. Acetyl 4-Aminobenzoylglycine Glucuronide beta-glucuronidase
   Acetyl 4-Aminobenzoylglycine Glucuronide + Water => Acetyl 4-Aminobenzoylglycine + D-glucuronate  (cytosol)
   Genes: 765111.3.1461_56.peg

33. 4-Hydroxyalprazolam Glucuronide beta-glucuronidase
   4-Hydroxyalprazolam Glucuronide + Water => 4-Hydroxyalprazolam + D-glucuronate  (cytosol)
   Genes: 765111.3.1461_56.peg

34. Alpha-Hydroxyalprazolam Glucuronide beta-glucuronidase
   Alpha-Hydroxyalprazolam Glucuronide + Water => Alpha-Hydroxyalprazolam + D-glucuronate  (cytosol)
   Genes: 765111.3.1461_56.peg

35. Desmethylalfentanil Glucuronide (AM14 Glucuronide) beta-glucuronidase
   Desmethylalfentanil Glucuronide (AM14 Glucuronide) + Water => Desmethylalfentanil (AM14) + D-glucuronate + proton  (cytosol)
   Genes: 765111.3.1461_56.peg

36. AM1c-glucuronide (cyclosporine) beta-glucuronidase
   AM1c-glucuronide (cyclosporine) + Water => AM1c (cyclosporine) + D-glucuronate  (cytosol)
   Genes: 765111.3.1461_56.peg

37. N-(4-Hydroxyphenyl)Propanamide Glucuronide (AM5 Glucuronide) beta-glucuronidase
   N-(4-Hydroxyphenyl)Propanamide Glucuronide (AM5 Glucuronide) + Water => N-(4-Hydroxyphenyl)Propanamide (AM5) + D-glucuronate + proton  (cytosol)
   Genes: 765111.3.1461_56.peg

38. Desmethylnoralfentanil Glucuronide (AM6 Glucuronide) beta-glucuronidase
   Desmethylnoralfentanil Glucuronide (AM6 Glucuronide) + Water => Desmethylnoralfentanil (AM6) + D-glucuronate + proton  (cytosol)
   Genes: 765111.3.1461_56.peg

39. Carboxylamiodarone Glucuronide (M19) beta-glucuronidase
   Carboxylamiodarone Glucuronide (M19) + Water => Carboxylamiodarone (M12) + D-glucuronate + proton  (cytosol)
   Genes: 765111.3.1461_56.peg

40. Amiodarone Glucuronide (M16) beta-glucuronidase
   Amiodarone Glucuronide (M16) + Water => Amiodarone + D-glucuronate + proton  (cytosol)
   Genes: 765111.3.1461_56.peg

41. Amantadine M6 Glucuronide beta-glucuronidase
   Amantadine M6 Glucuronide + Water => Oxidation Product Of M3 M6 + D-glucuronate  (cytosol)
   Genes: 765111.3.1461_56.peg

42. 4-Aminobenzoylglycine Glucuronide beta-glucuronidase
   4-Aminobenzoylglycine Glucuronide + Water => 4-Aminobenzoylglycine + D-glucuronate  (cytosol)
   Genes: 765111.3.1461_56.peg

43. atorvastatin-acyl-glucuronide / G2 beta-glucuronidase
   atorvastatin-acyl-glucuronide / G2 => atorvastatin-lactone + D-glucuronate  (cytosol)
   Genes: 765111.3.1461_56.peg

44. atorvastatin-ether-glucuronide -G1 beta-glucuronidase
   atorvastatin-ether-glucuronide -G1 + 2 Water => atorvastatin-acid + 2 D-glucuronate  (cytosol)
   Genes: 765111.3.1461_56.peg

45. atorvastatin-lactone-ether-glucuronide / G3 beta-glucuronidase
   atorvastatin-lactone-ether-glucuronide / G3 + Water => atorvastatin-lactone + D-glucuronate  (cytosol)
   Genes: 765111.3.1461_56.peg

46. Bis-(P-Hydroxy-Phenyl)-Pyridyl-2-Methane Glucuronide beta-glucuronidase
   Bis-(P-Hydroxy-Phenyl)-Pyridyl-2-Methane Glucuronide + Water => (Bis-(P-Hydroxyphenyl)-Pyridyl-2-Methane + D-glucuronate + proton  (cytosol)
   Genes: 765111.3.1461_56.peg

47. BILR M10 beta-glucuronidase
   BILR M10 + Water => BILR 355 + D-glucuronate + proton  (cytosol)
   Genes: 765111.3.1461_56.peg

48. BILR M12 beta-glucuronidase
   BILR M12 + Water => BILR M7 + D-glucuronate + proton  (cytosol)
   Genes: 765111.3.1461_56.peg

49. BILR M15 beta-glucuronidase
   BILR M15 + Water => BILR M14 + D-glucuronate + proton  (cytosol)
   Genes: 765111.3.1461_56.peg

50. BILR M16 beta-glucuronidase
   BILR M16 + Water => BILR 355 + D-glucuronate + proton  (cytosol)
   Genes: 765111.3.1461_56.peg

51. Bosentan Glucuronide beta-glucuronidase
   Bosentan Glucuronide + Water => Bosentan + D-glucuronate + proton  (cytosol)
   Genes: 765111.3.1461_56.peg

52. Benzoic Acid Glucuronide beta-glucuronidase
   Benzoic Acid Glucuronide + Water => benzoate + D-glucuronate + proton  (cytosol)
   Genes: 765111.3.1461_56.peg

53. S-carboxy ibuprofen beta-glucuronidase
   S-carboxy ibuprofen glucuronide + Water => S-carboxy ibuprofen + D-glucuronate + proton  (cytosol)
   Genes: 765111.3.1461_56.peg

54. Carbamazepine Glucuronide beta-glucuronidase
   Carbamazepine Glucuronide + Water => Carbamazepine + D-glucuronate  (cytosol)
   Genes: 765111.3.1461_56.peg

55. CD6168 Glucuronide beta-glucuronidase
   CD6168 Glucuronide + Water => CD6168 + D-glucuronate + 2 proton  (cytosol)
   Genes: 765111.3.1461_56.peg

56. Chloramphenicol 3-Glucuronide beta-glucuronidase
   Chloramphenicol 3-Glucuronide + Water => Chloramphenicol + D-glucuronate  (cytosol)
   Genes: 765111.3.1461_56.peg

57. Carboxycelecoxib Glucuronide beta-glucuronidase
   Carboxycelecoxib Glucuronide + Water => Carboxycelecoxib + D-glucuronate + proton  (cytosol)
   Genes: 765111.3.1461_56.peg

58. Celecoxib Glucuronide beta-glucuronidase
   Celecoxib Glucuronide + Water => Celecoxib + D-glucuronate  (cytosol)
   Genes: 765111.3.1461_56.peg

59. Clopidogrel Acyl-Beta-D-Glucuronide beta-glucuronidase
   Clopidogrel Acyl-Beta-D-Glucuronide + Water => Clopidogrel Carboxylic Acid + D-glucuronate  (cytosol)
   Genes: 765111.3.1461_56.peg

60. cerivastatin-M1-glucuronide beta-glucuronidase
   cerivastatin-M1-glucuronide + Water => cerivastatin-M1 + D-glucuronate  (cytosol)
   Genes: 765111.3.1461_56.peg

61. cerivastatin-M23-glucuronide beta-glucuronidase
   cerivastatin-M23-glucuronide + Water => cerivastatin-M23 + D-glucuronate  (cytosol)
   Genes: 765111.3.1461_56.peg

62. Deaminated Amiodarone Glucuronide (M14) beta-glucuronidase
   Deaminated Amiodarone Glucuronide (M14) + Water => Deaminated Amiodarone (M5) + D-glucuronate  (cytosol)
   Genes: 765111.3.1461_56.peg

63. Diclofenac Acyl Glucuronide beta-glucuronidase
   Diclofenac Acyl Glucuronide + Water => Diclofenac + D-glucuronate + proton  (cytosol)
   Genes: 765111.3.1461_56.peg

64. Di-N-Desethylamiodarone Glucuronide Conjugate (DDEA_Glc) beta-glucuronidase
   Di-N-Desethylamiodarone Glucuronide Conjugate (DDEA_Glc) + Water => Di-N-Desethylamiodarone (DDEA) + D-glucuronate  (cytosol)
   Genes: 765111.3.1461_56.peg

65. Desmethylastemozole Glucuronide beta-glucuronidase
   Desmethylastemozole Glucuronide + Water => Desmethylastemizole + D-glucuronate  (cytosol)
   Genes: 765111.3.1461_56.peg

66. Cytidine Deaminase (Gemcitabine)
   Gemcitabine + Water + proton => 2,2-Difluorodeoxyuridine + Ammonium  (cytosol)
   Genes: 765111.3.170.peg

67. Digoxin 16-Glucuronide beta-glucuronidase
   Digoxin 16-Glucuronide + Water => Digoxin + D-glucuronate + proton  (cytosol)
   Genes: 765111.3.1461_56.peg

68. Deleobuvir Glucuronide beta-glucuronidase
   Deleobuvir Glucuronide + Water => Deleobuvir + D-glucuronate + 2 proton  (cytosol)
   Genes: 765111.3.1461_56.peg

69. Donepezil Metabolite M11 beta-glucuronidase
   Donepezil Metabolite M11 + Water => 6-O-Desmethyldonepezil + D-glucuronate  (cytosol)
   Genes: 765111.3.1461_56.peg

70. Donepezil Metabolite M12 beta-glucuronidase
   Donepezil Metabolite M12 + Water => 5-O-Desmethyl Donepezil + D-glucuronate  (cytosol)
   Genes: 765111.3.1461_56.peg

71. Donepezil Metabolite M13 beta-glucuronidase
   Donepezil Metabolite M13 + Water => Donepezil Metabolite M9 + D-glucuronate  (cytosol)
   Genes: 765111.3.1461_56.peg

72. Donepezil Metabolite M14 beta-glucuronidase
   Donepezil Metabolite M14 + Water => Donepezil Metabolite M9 + D-glucuronate  (cytosol)
   Genes: 765111.3.1461_56.peg

73. Etravarine Dihydroxylated Glucuronide beta-glucuronidase
   Etravarine Dihydroxylated Glucuronide + Water => Etravarine Dihydroxylated (M4, M5, M6) + D-glucuronate + proton  (cytosol)
   Genes: 765111.3.1461_56.peg

74. Dihydroxyvoriconazole Glucuronide beta-glucuronidase
   Dihydroxyvoriconazole Glucuronide + Water => Dihydroxyvoriconazole + D-glucuronate + proton  (cytosol)
   Genes: 765111.3.1461_56.peg

75. Dextrorphan O-Glucuronide beta-glucuronidase
   Dextrorphan O-Glucuronide + Water => Dextrorphan + D-glucuronate + proton  (cytosol)
   Genes: 765111.3.1461_56.peg

76. Efavirenz Glucuronide beta-glucuronidase
   Efavirenz Glucuronide + Water => Efavirenz + D-glucuronate + proton  (cytosol)
   Genes: 765111.3.1461_56.peg

77. Eltrombopag Glucuronide (M2) beta-glucuronidase
   Eltrombopag Glucuronide (M2) + Water => Eltrombopag + D-glucuronate + proton  (cytosol)
   Genes: 765111.3.1461_56.peg

78. Eltrombopag M4 (Glucuronide Conjugate) beta-glucuronidase
   Eltrombopag M4 (Glucuronide Conjugate) + Water => D-glucuronate + proton + Sb_Y (Intermediate Of M4)  (cytosol)
   Genes: 765111.3.1461_56.peg

79. Estradiol-17-glucuronide beta-glucuronidase
   17beta-estradiol 3-glucosiduronic acid + Water => Estradiol c + D-glucuronate + proton  (cytosol)
   Genes: 765111.3.1461_56.peg

80. Estriol-16-glucuronide beta-glucuronidase
   16-Glucuronide-estriol + Water => Estriol c + D-glucuronate + proton  (cytosol)
   Genes: 765111.3.1461_56.peg

81. Estrone-3-glucuronide beta-glucuronidase
   estrone 3-glucosiduronic acid + Water => Estrone cytosol + D-glucuronate + proton  (cytosol)
   Genes: 765111.3.1461_56.peg

82. Ezetimibe Glucuronide beta-glucuronidase
   Ezetimibe Glucuronide + Water => Ezetimibe + D-glucuronate  (cytosol)
   Genes: 765111.3.1461_56.peg

83. fluvstatin-glucuronide beta-glucuronidase
   fluvstatin-glucuronide + Water => fluvastatin + D-glucuronate  (cytosol)
   Genes: 765111.3.1461_56.peg

84. des-isopropyl-dihydro-fluvastatin-tetranor-glucuronide beta-glucuronidase
   des-isopropyl-dihydro-fluvastatin-tetranor-glucuronide + Water => des-isopropyl-dihydro-fluvastatin-tetranor + D-glucuronate  (cytosol)
   Genes: 765111.3.1461_56.peg

85. Galantamine Glucuronide beta-glucuronidase
   Galantamine Glucuronide + Water => D-glucuronate + Galantamine  (cytosol)
   Genes: 765111.3.1461_56.peg

86. Gemfibrozil 1-O-Beta-Glucuronide beta-glucuronidase
   Gemfibrozil 1-O-Beta-Glucuronide + Water => D-glucuronate + Gemfibrozil + proton  (cytosol)
   Genes: 765111.3.1461_56.peg

87. M3 Glucuronide beta-glucuronidase
   M3 Glucuronide + Water => D-glucuronate + Gemfibrozil M3 (Benzoic Acid Metabolite) + proton  (cytosol)
   Genes: 765111.3.1461_56.peg

88. M2 Glucuronide beta-glucuronidase
   M2 Glucuronide + Water => D-glucuronate + Gemfibrozil M2 (Benzyl Alcohol Metabolite) + proton  (cytosol)
   Genes: 765111.3.1461_56.peg

89. M1 Glucuronide beta-glucuronidase
   M1 Glucuronide + Water => D-glucuronate + Gemfibrozil M1 (4-Ring Hydroxylated Metabolite) + proton  (cytosol)
   Genes: 765111.3.1461_56.peg

90. glucuronide-thiomethyl-acetaminophen conjugate beta-glucuronidase
   glucuronide-thiomethyl-acetaminophen conjugate + Water => D-glucuronate + thiomethyl-conjugate-acetaminophen  (cytosol)
   Genes: 765111.3.1461_56.peg

91. Hesperetin 3 7-Diglucuronide beta-glucuronidase
   Water + Hesperetin 3,7-Diglucuronide => D-glucuronate + Hesperetin 7-O-Glucuronide (Aglycone Of Hesperidin)  (cytosol)
   Genes: 765111.3.1461_56.peg

92. Hesperetin 7-O-Glucuronide (Aglycone Of Hesperidin) beta-glucuronidase
   Water + Hesperetin 7-O-Glucuronide (Aglycone Of Hesperidin) => D-glucuronate + Hesperetin  (cytosol)
   Genes: 765111.3.1461_56.peg

93. Hesperetin 3 7-Diglucuronide beta-glucuronidase
   Water + Hesperetin 3,7-Diglucuronide => D-glucuronate + Hesperetin 3-O-Glucuronide (Aglycone Of Hesperidin)  (cytosol)
   Genes: 765111.3.1461_56.peg

94. Hesperetin 3-O-Glucuronide (Aglycone Of Hesperidin) beta-glucuronidase
   Water + Hesperetin 3-O-Glucuronide (Aglycone Of Hesperidin) => D-glucuronate + Hesperetin  (cytosol)
   Genes: 765111.3.1461_56.peg

95. Hesperetin 3-O-Glucuronide 7-Sulfate beta-glucuronidase
   Water + Hesperetin 3-O-Glucuronide 7-Sulfate => D-glucuronate + proton + Hesperetin 7-O-Sulfate  (cytosol)
   Genes: 765111.3.1461_56.peg

96. Hesperetin 7-O-Glucuronide 3-Sulfate beta-glucuronidase
   Water + Hesperetin 7-O-Glucuronide 3-Sulfate => D-glucuronate + proton + Hesperetin 3-O-Sulfate  (cytosol)
   Genes: 765111.3.1461_56.peg

97. ibuprofen acyl glucuronide beta-glucuronidase
   Water + ibuprofen acyl glucuronide => D-glucuronate + proton + ibuprofen-S  (cytosol)
   Genes: 765111.3.1461_56.peg

98. Indomethacin Glucuronide beta-glucuronidase
   Water + Indomethacin Glucuronide => D-glucuronate + proton + Indomethacin  (cytosol)
   Genes: 765111.3.1461_56.peg

99. Indanyl Glucuronide M1 beta-glucuronidase
   Water + Indanyl Glucuronide M1 => D-glucuronate + proton + Indinavir  (cytosol)
   Genes: 765111.3.1461_56.peg

100. Isosorbide 5-Mononitrate 2-Beta-D-Glucuronide beta-glucuronidase
   Water + Isosorbide 5-Mononitrate 2-Beta-D-Glucuronide => D-glucuronate + Isosorbide 5-Mononitrate  (cytosol)
   Genes: 765111.3.1461_56.peg

101. Ketoprofen Glucuronide beta-glucuronidase
   Water + Ketoprofen Glucuronide => D-glucuronate + proton + Ketoprofen (2-(3-Benzoylphenyl)Propionic Acid)  (cytosol)
   Genes: 765111.3.1461_56.peg

102. Losartan-N1-glucuronide beta-glucuronidase
   Water + Losartan-N1-glucuronide => D-glucuronate + proton + Losartan  (cytosol)
   Genes: 765111.3.1461_56.peg

103. Losartan-M4 (glucuronide derivative) beta-glucuronidase
   Water + Losartan-M4 (glucuronide derivative) => D-glucuronate + proton + Losartan-E3174/ losartan-M6  (cytosol)
   Genes: 765111.3.1461_56.peg

104. Losartan-N2-glucuronide / Losartan-M7 beta-glucuronidase
   Water + Losartan-N2-glucuronide / Losartan-M7 => D-glucuronate + proton + Losartan  (cytosol)
   Genes: 765111.3.1461_56.peg

105. Midazolam-glucuronide beta-glucuronidase
   Water + Midazolam-Glucuronide => D-glucuronate + proton + Midazolam  (cytosol)
   Genes: 765111.3.1461_56.peg

106. Midazolam Glucuronide beta-glucuronidase
   Water + Midazolam Glucuronide => D-glucuronate + Midazolam  (cytosol)
   Genes: 765111.3.1461_56.peg

107. Misonidazole Glucuronide beta-glucuronidase
   Water + Misonidazole Glucuronide => D-glucuronate + Misonidazole  (cytosol)
   Genes: 765111.3.1461_56.peg

108. Morphine 3-Glucuronide beta-glucuronidase
   Water + Morphine 3-Glucuronide => D-glucuronate + proton + Morphine  (cytosol)
   Genes: 765111.3.1461_56.peg

109. Morphine 6-Glucuronide beta-glucuronidase
   Water + Morphine 6-Glucuronide => D-glucuronate + proton + Morphine  (cytosol)
   Genes: 765111.3.1461_56.peg

110. Metronidazole Beta-D-Glucuronide beta-glucuronidase
   Water + Metronidazole Beta-D-Glucuronide => D-glucuronate + Metronidazole  (cytosol)
   Genes: 765111.3.1461_56.peg

111. Nisoldipine (M5) Glucuronide beta-glucuronidase
   Water + Nisoldipine (M5) Glucuronide => D-glucuronate + proton + Nisoldipine (M5)  (cytosol)
   Genes: 765111.3.1461_56.peg

112. Norverapamil Glucuronide beta-glucuronidase
   Water + proton + Norverapamil Glucuronide => D-glucuronate + Norverapamil  (cytosol)
   Genes: 765111.3.1461_56.peg

113. N-Hydroxylated Phenacetin Glucuronide beta-glucuronidase
   N-Hydroxylated Phenacetin Glucuronide + Water => N-Hydroxylated Phenacetin + D-glucuronate  (cytosol)
   Genes: 765111.3.1461_56.peg

114. O-Desmethylepigalantamine Glucuronide beta-glucuronidase
   Water + O-Desmethylepigalantamine Glucuronide => D-glucuronate + O-Desmethylepigalantamine  (cytosol)
   Genes: 765111.3.1461_56.peg

115. O-Desmethylgalantamine Glucuronide beta-glucuronidase
   Water + O-Desmethylgalantamine Glucuronide => D-glucuronate + O-Desmethylgalantamine  (cytosol)
   Genes: 765111.3.1461_56.peg

116. Etravarine Monohydroxylated Glucuronide (M7) beta-glucuronidase
   Water + Etravarine Monohydroxylated Glucuronide (M7) => D-glucuronate + proton + Etravarine Monohydroxylated (M1, M2, M3)  (cytosol)
   Genes: 765111.3.1461_56.peg

117. Phenobarbital O-Glucuronide beta-glucuronidase
   Water + Phenobarbital O-Glucuronide => D-glucuronate + P-Hydroxyphenobarbital  (cytosol)
   Genes: 765111.3.1461_56.peg

118. 3-(3-Hydroxyphenyl)Propionate Glucuronide beta-glucuronidase
   Water + 3-(3-Hydroxyphenyl)Propionate Glucuronide => D-glucuronate + p-hydroxyphenylpropionic acid  (cytosol)
   Genes: 765111.3.1461_56.peg

119. Phenacetin Glucuronide beta-glucuronidase
   Water + Phenacetin Glucuronide => N-Hydroxylated Phenacetin + D-glucuronate  (cytosol)
   Genes: 765111.3.1461_56.peg

120. Probenecid Acyl Beta-D-Glucuronide beta-glucuronidase
   Water + Probenecid Acyl Beta-D-Glucuronide => D-glucuronate + proton + Probenecid  (cytosol)
   Genes: 765111.3.1461_56.peg

121. Prontosil Glucuronide beta-glucuronidase
   Water + Prontosil Glucuronide => D-glucuronate + Prontosil  (cytosol)
   Genes: 765111.3.1461_56.peg

122. Propranolol Glucuronide beta-glucuronidase
   Water + Propranolol Glucuronide => D-glucuronate + Propranolol  (cytosol)
   Genes: 765111.3.1461_56.peg

123. Paroxetine Mii Glucuronide beta-glucuronidase
   Water + Paroxetine Mii Glucuronide => D-glucuronate + proton + Paroxetine Mii  (cytosol)
   Genes: 765111.3.1461_56.peg

124. Paroxetine Mi Glucuronide beta-glucuronidase
   Water + Paroxetine Mi Glucuronide => D-glucuronate + proton + Paroxetine Mi  (cytosol)
   Genes: 765111.3.1461_56.peg

125. pitavastatin-glucuronide beta-glucuronidase
   2 Water + pitavastatin-glucuronide => 2 D-glucuronate + 2 proton + pitavastatin  (cytosol)
   Genes: 765111.3.1461_56.peg

126. pravastatin glucuronide beta-glucuronidase
   Water + pravastatin glucuronide => D-glucuronate + pravastatin  (cytosol)
   Genes: 765111.3.1461_56.peg

127. Lactam N-Glucuronide Of R406 beta-glucuronidase
   Water + Lactam N-Glucuronide Of R406 => D-glucuronate + proton + R406  (cytosol)
   Genes: 765111.3.1461_56.peg

128. Glucuronide R529 beta-glucuronidase
   Water + Glucuronide R529 => D-glucuronate + proton + R529  (cytosol)
   Genes: 765111.3.1461_56.peg

129. Regorafenib-glucuronide beta-glucuronidase
   Water + regorafenib-N-ß-glucuronide => D-glucuronate + proton + Regorafenib  (cytosol)
   Genes: 765111.3.1461_56.peg

130. Repaglinide Acyl-Beta-D-Glucuronide beta-glucuronidase
   Water + Repaglinide Acyl-Beta-D-Glucuronide => D-glucuronate + proton + Repaglinide  (cytosol)
   Genes: 765111.3.1461_56.peg

131. SKF 104557 Carbamyl Glucuronide beta-glucuronidase
   Water + SKF 104557 Carbamyl Glucuronide => Carbon dioxide + D-glucuronate + proton + SKF 104557 (N-Despropyl Ropinirole)  (cytosol)
   Genes: 765111.3.1461_56.peg

132. SKF 96990 Glucuronide beta-glucuronidase
   Water + SKF 96990 Glucuronide => D-glucuronate + SKF 96990  (cytosol)
   Genes: 765111.3.1461_56.peg

133. SKF 89124 Glucuronide beta-glucuronidase
   Water + SKF 89124 Glucuronide => D-glucuronate + Hydroxy Ropinirole  (cytosol)
   Genes: 765111.3.1461_56.peg

134. rosuvastatin-glucuronide beta-glucuronidase
   2 Water + rosuvastatin-glucuronide => 2 D-glucuronate + 2 proton + rosuvastatin  (cytosol)
   Genes: 765111.3.1461_56.peg

135. R-6-Hydroxywarfarin Glucuronate beta-glucuronidase
   R-6-Hydroxywarfarin Glucuronate + Water => R-6-Hydroxywarfarin + D-glucuronate + 2 proton  (cytosol)
   Genes: 765111.3.1461_56.peg

136. R-7-Hydroxy Warfarin Glucuronate beta-glucuronidase
   R-7-Hydroxy Warfarin Glucuronate + Water => R-7-Hydroxywarfarin + D-glucuronate + 2 proton  (cytosol)
   Genes: 765111.3.1461_56.peg

137. R-8-Hydroxywarfarin Glucuronate beta-glucuronidase
   R-8-Hydroxywarfarin Glucuronate + Water => R-8-Hydroxywarfarin + D-glucuronate + 2 proton  (cytosol)
   Genes: 765111.3.1461_56.peg

138. SCH 488128 beta-glucuronidase
   Water + SCH 488128 => Ezetimibe + D-glucuronate  (cytosol)
   Genes: 765111.3.1461_56.peg

139. SCH 57871 Glucuronide beta-glucuronidase
   Water + SCH 57871 Glucuronide => D-glucuronate + SCH 57871  (cytosol)
   Genes: 765111.3.1461_56.peg

140. Nw 1689 Acyl Glucuronide beta-glucuronidase
   Water + Nw 1689 Acyl Glucuronide => D-glucuronate + proton + Nw 1689 (N-Dealkylated Safinamide)  (cytosol)
   Genes: 765111.3.1461_56.peg

141. Sulfathiazole Glucuronide beta-glucuronidase
   Water + Sulfathiazole Glucuronide => D-glucuronate + Sulfathiazole  (cytosol)
   Genes: 765111.3.1461_56.peg

142. simvastatin-acyl-glucuronide beta-glucuronidase
   Water + simvastatin-acyl-glucuronide => D-glucuronate + proton + simvastatin dihydroxy acid form  (cytosol)
   Genes: 765111.3.1461_56.peg

143. 2-Sulfamoylacetylphenol Glucuronide beta-glucuronidase
   Water + 2-Sulfamoylacetylphenol Glucuronide => D-glucuronate + proton + 2-Sulfamoylacetylphenol  (cytosol)
   Genes: 765111.3.1461_56.peg

144. SN38 glucuronide beta-glucuronidase
   Water + SN38 glucuronide => D-glucuronate + proton + SN-38  (cytosol)
   Genes: 765111.3.1461_56.peg

145. Sulfinpyrazone Glucuronide beta-glucuronidase
   Water + Sulfinpyrazone Glucuronide => D-glucuronate + Sulfinpyrazone  (cytosol)
   Genes: 765111.3.1461_56.peg

146. Sulfinpyrazone Sulfone Glucuronide beta-glucuronidase
   Water + Sulfinpyrazone Sulfone Glucuronide => D-glucuronate + Sulfinpyrazone Sulfone  (cytosol)
   Genes: 765111.3.1461_56.peg

147. Sitagliptin M3 (Ether Glucuronide Conjugate Of A Hydroxylated Derivative) beta-glucuronidase
   Water + Sitagliptin M3 (Ether Glucuronide Conjugate Of A Hydroxylated Derivative) => D-glucuronate + Sitagliptin  (cytosol)
   Genes: 765111.3.1461_56.peg

148. Sitagliptin M4 (N-Carbomyl Glucuronide Conjugate) beta-glucuronidase
   Water + proton + Sitagliptin M4 (N-Carbomyl Glucuronide Conjugate) => Carbon dioxide + D-glucuronate + Sitagliptin  (cytosol)
   Genes: 765111.3.1461_56.peg

149. S-4-Hydroxywarfarin Glucuronate beta-glucuronidase
   S-4-Hydroxywarfarin Glucuronate + Water => S-4-Hydroxywarfarin + D-glucuronate + 2 proton  (cytosol)
   Genes: 765111.3.1461_56.peg

150. S-6-Hydroxywarfarin Glucuronate beta-glucuronidase
   S-6-Hydroxywarfarin Glucuronate + Water => S-6-Hydroxywarfarin + D-glucuronate + 2 proton  (cytosol)
   Genes: 765111.3.1461_56.peg

151. N-(2-Methyl-3-Chlorophenyl)-Anthranilic Acid beta-glucuronidase
   Water + N-(2-Methyl-3-Chlorophenyl)-Anthranilic Acid => D-glucuronate + proton + Tolfenamic Acid  (cytosol)
   Genes: 765111.3.1461_56.peg

152. Troglitazone Glucuronide beta-glucuronidase
   Water + Troglitazone Glucuronide => D-glucuronate + Troglitazone  (cytosol)
   Genes: 765111.3.1461_56.peg

153. N-(2-Hydroxymethyl-3-Chlorophenyl)-Anthranilic Acid beta-glucuronidase
   Water + N-(2-Hydroxymethyl-3-Chlorophenyl)-Anthranilic Acid => D-glucuronate + proton + Tolfenamic Acid 2  (cytosol)
   Genes: 765111.3.1461_56.peg

154. N-(2-Hydroxymethyl-3-Chloro-4-Hydroxyphenyl)-Anthranilic Acid beta-glucuronidase
   Water + N-(2-Hydroxymethyl-3-Chloro-4-Hydroxyphenyl)-Anthranilic Acid => D-glucuronate + proton + Tolfenamic Acid 2A  (cytosol)
   Genes: 765111.3.1461_56.peg

155. N-(2-Formyl-3-Chlorophenyl) Anthranilic Acid beta-glucuronidase
   Water + N-(2-Formyl-3-Chlorophenyl) Anthranilic Acid => D-glucuronate + proton + Tolfenamic Acid 3  (cytosol)
   Genes: 765111.3.1461_56.peg

156. Tolfenamic Acid M4A beta-glucuronidase
   Water + Tolfenamic Acid M4A => D-glucuronate + proton + Tolfenamic Acid 1A  (cytosol)
   Genes: 765111.3.1461_56.peg

157. N-(2-Methyl-3- Chloro-4-Hydroxyphenyl)-Anthranilic Acid beta-glucuronidase
   Water + N-(2-Methyl-3- Chloro-4-Hydroxyphenyl)-Anthranilic Acid => D-glucuronate + proton + Tolfenamic Acid 1A  (cytosol)
   Genes: 765111.3.1461_56.peg

158. Tolfenamic Acid M5A beta-glucuronidase
   Water + Tolfenamic Acid M5A => D-glucuronate + Tolfenamic Acid 1B  (cytosol)
   Genes: 765111.3.1461_56.peg

159. Tolfenamic Acid M5B beta-glucuronidase
   Water + Tolfenamic Acid M5B => D-glucuronate + N-(2-Methyl-3-Chloro-5-Hydroxyphenyl)-Anthranilic Acid  (cytosol)
   Genes: 765111.3.1461_56.peg

160. N-(2-Methyl-3-Chloro-5-Hydroxyphenyl)-Anthranilic Acid beta-glucuronidase
   Water + N-(2-Methyl-3-Chloro-5-Hydroxyphenyl)-Anthranilic Acid => D-glucuronate + proton + Tolfenamic Acid 1B  (cytosol)
   Genes: 765111.3.1461_56.peg

161. N-(2-Carboxy-3-Chlorophenyl)-Anthranilic Acid beta-glucuronidase
   Water + N-(2-Carboxy-3-Chlorophenyl)-Anthranilic Acid => D-glucuronate + proton + Tolfenamic Acid 4  (cytosol)
   Genes: 765111.3.1461_56.peg

162. N-(2-Methyl-3-Chloro-4-Metoxyphenyl)-Anthranilic Acid beta-glucuronidase
   Water + N-(2-Methyl-3-Chloro-4-Metoxyphenyl)-Anthranilic Acid => D-glucuronate + proton + Tolfenamic Acid 1X  (cytosol)
   Genes: 765111.3.1461_56.peg

163. Telmisartan Glucuronide beta-glucuronidase
   Water + Telmisartan Glucuronide => D-glucuronate + proton + Telmisartan  (cytosol)
   Genes: 765111.3.1461_56.peg

164. Tolcapone N-Acetyl Amino Glucuronide beta-glucuronidase
   Water + Tolcapone N-Acetyl Amino Glucuronide => D-glucuronate + Tolcapone N-Acetyl Amino Metabolite  (cytosol)
   Genes: 765111.3.1461_56.peg

165. Tolcapone Amine Glucuronide beta-glucuronidase
   Water + Tolcapone Amine Glucuronide => D-glucuronate + Tolcapone Amine Derivative  (cytosol)
   Genes: 765111.3.1461_56.peg

166. Tolcapone 3-Beta-D-Glucuronide beta-glucuronidase
   Water + Tolcapone 3-Beta-D-Glucuronide => D-glucuronate + Tolcapone  (cytosol)
   Genes: 765111.3.1461_56.peg

167. Tempol 1-O-Glucuronide And 4-O-Glucoside beta-glucuronidase
   Water + Tempol 1-O-Glucuronide And 4-O-Glucoside => D-glucuronate + proton + Tempol 4-O-Glucoside  (cytosol)
   Genes: 765111.3.1461_56.peg

168. Tempol 4-O-Glucuronide beta-glucuronidase
   Water + Tempol 4-O-Glucuronide => D-glucuronate + proton + Tempol Hydroxylamine  (cytosol)
   Genes: 765111.3.1461_56.peg

169. thiomethyl-sulphoxide-acetaminophen-glucuronide beta-glucuronidase
   Water + thiomethyl-sulphoxide-acetaminophen-glucuronide => D-glucuronate + thiomethyl-sulphoxide-conjugate-acetaminophen  (cytosol)
   Genes: 765111.3.1461_56.peg

170. Eltrombopag M3 (Glucuronide Conjugate) beta-glucuronidase
   2 S-Adenosyl-L-homocysteine + Eltrombopag M3 (Glucuronide Conjugate) + 4 proton + 2 Nicotinamide adenine dinucleotide - reduced => 2 S-Adenosyl-L-methionine + D-glucuronate + 2 Nicotinamide adenine dinucleotide + Sb-611855 (Intermediate Of M3)  (cytosol)
   Genes: 765111.3.1461_56.peg

171. glucuronide-conjugate of 3-methoxy-acetaminophen beta-glucuronidase
   S-Adenosyl-L-methionine + glucuronide-conjugate of 3-methoxy-acetaminophen + Water => 3-methoxy-acetaminophen + S-Adenosyl-L-homocysteine + D-glucuronate + proton  (cytosol)
   Genes: 765111.3.1461_56.peg

Subsystem: Drug metabolism